A KEGG organism pathway
Organism: Vibrio anguillarum M3 (Prokaryotes > Bacteria > other Gammaproteobacteria > Vibrio)
Projected from a reference pathway through KEGG orthologs, so not all of it need apply to this organism.

Reaction sequence 1 (genes listed for only part of it)
Step 1: L-Aspartate => 4-Phospho-L-aspartate. ATP + L-Aspartate <=> ADP + 4-Phospho-L-aspartate (R00480, EC 2.7.2.4). Catalysed by aspartate kinase: N175_12930, N175_14080, N175_15700; bifunctional aspartokinase / homoserine dehydrogenase 1: thrA (N175_04200); bifunctional aspartokinase / homoserine dehydrogenase 2: metL (N175_02590).
Step 2: 4-Phospho-L-aspartate => L-Aspartate 4-semialdehyde. L-Aspartate 4-semialdehyde + Orthophosphate + NADP+ <=> 4-Phospho-L-aspartate + NADPH + H+ (R02291, EC 1.2.1.11). Catalysed by aspartate-semialdehyde dehydrogenase: N175_05455, N175_05820.
Step 3: L-Aspartate 4-semialdehyde <=> L-Homoserine. L-Homoserine + NAD+ <=> L-Aspartate 4-semialdehyde + NADH + H+ (R01773, EC 1.1.1.3). Catalysed by bifunctional aspartokinase / homoserine dehydrogenase 1: thrA; bifunctional aspartokinase / homoserine dehydrogenase 2: metL. Alternatively: L-Homoserine + NADP+ <=> L-Aspartate 4-semialdehyde + NADPH + H+ (R01775, EC 1.1.1.3). Catalysed by bifunctional aspartokinase / homoserine dehydrogenase 1: thrA; bifunctional aspartokinase / homoserine dehydrogenase 2: metL.
Step 4: L-Homoserine <=> O-Succinyl-L-homoserine. Succinyl-CoA + L-Homoserine <=> CoA + O-Succinyl-L-homoserine (R01777, EC 2.3.1.46). Catalysed by homoserine O-succinyltransferase/O-acetyltransferase: N175_07210.
Step 5: O-Succinyl-L-homoserine => L-Cystathionine. O-Succinyl-L-homoserine + L-Cysteine <=> L-Cystathionine + Succinate (R03260, EC 2.5.1.48). Catalysed by cystathionine gamma-synthase: N175_02595.
Step 6: From the product of step 3: L-Homoserine => O-Phospho-L-homoserine. ATP + L-Homoserine <=> ADP + O-Phospho-L-homoserine (R01771, EC 2.7.1.39). Catalysed by homoserine kinase: N175_04205.
Step 7: O-Phospho-L-homoserine => L-Cystathionine. Reaction R13363. No gene is listed for this step.
Step 8: L-Cystathionine => L-Homocysteine. L-Cystathionine + H2O <=> L-Homocysteine + Ammonia + Pyruvate (R01286, EC 4.4.1.13). Catalysed by cysteine-S-conjugate beta-lyase: N175_09205.
Step 9: L-Homocysteine => L-Methionine. 5-Methyltetrahydrofolate + L-Homocysteine <=> Tetrahydrofolate + L-Methionine (R00946, EC 2.1.1.13). Catalysed by 5-methyltetrahydrofolate--homocysteine methyltransferase: metH (N175_14085). Alternatively: 5-Methyltetrahydropteroyltri-L-glutamate + L-Homocysteine <=> Tetrahydropteroyltri-L-glutamate + L-Methionine (R04405, EC 2.1.1.14). Catalysed by 5-methyltetrahydropteroyltriglutamate--homocysteine methyltransferase: N175_09810.

Reaction sequence 2
Step 1: L-Serine <=> O-Acetyl-L-serine. L-Serine + Acetyl-CoA <=> O-Acetyl-L-serine + CoA (R00586, EC 2.3.1.30). Catalysed by serine O-acetyltransferase: N175_02265, cysE (N175_02750), N175_10935.
Step 2: O-Acetyl-L-serine + Hydrogen sulfide => L-Cysteine. O-Acetyl-L-serine + Hydrogen sulfide <=> L-Cysteine + Acetate (R00897, EC 2.5.1.47). Catalysed by cysteine synthase: N175_06060, N175_10755.

Reaction sequence 3 (genes listed for only part of it)
Step 1: L-Methionine => S-Adenosyl-L-methionine. Orthophosphate + Diphosphate + S-Adenosyl-L-methionine <=> ATP + L-Methionine + H2O (R00177, EC 2.5.1.6). Catalysed by S-adenosylmethionine synthetase: N175_13530.
Step 2: S-Adenosyl-L-methionine => S-Adenosyl-L-homocysteine. Reaction R10404. No gene is listed for this step.
Step 3: S-Adenosyl-L-homocysteine => S-Ribosyl-L-homocysteine. S-Adenosyl-L-homocysteine + H2O <=> S-Ribosyl-L-homocysteine + Adenine (R00194, EC 3.2.2.9). Catalysed by adenosylhomocysteine nucleosidase: N175_04135.
Step 4: S-Ribosyl-L-homocysteine => L-Homocysteine. S-Ribosyl-L-homocysteine <=> (S)-4,5-Dihydroxypentane-2,3-dione + L-Homocysteine (R01291, EC 4.4.1.21). Catalysed by S-ribosylhomocysteine lyase: N175_12845.
Step 5: L-Homocysteine => L-Cystathionine. Reaction R10305. No gene is listed for this step.
Step 6: L-Cystathionine <=> L-Cysteine. Reaction R01001. No gene is listed for this step.

Further reactions
5'-Methylthioadenosine => 5-Methylthio-D-ribose. 5'-Methylthioadenosine + H2O <=> Adenine + 5-Methylthio-D-ribose (R01401, EC 3.2.2.9). Catalysed by adenosylhomocysteine nucleosidase: N175_04135.
4-Methylthio-2-oxobutanoic acid => L-Methionine. 4-Methylthio-2-oxobutanoic acid + L-Glutamate <=> L-Methionine + 2-Oxoglutarate (R07396, EC 2.6.1.57). Catalysed by aromatic-amino-acid transaminase: N175_07730.
S-Adenosyl-L-methionine => N-Acyl-L-homoserine lactone + 5'-Methylthioadenosine. Acyl-[acyl-carrier protein] + S-Adenosyl-L-methionine <=> Acyl-carrier protein + 5'-Methylthioadenosine + N-Acyl-L-homoserine lactone (R08940, EC 2.3.1.184). Catalysed by acyl homoserine lactone synthase: N175_15970; acyl homoserine lactone synthase: N175_16145.
L-Homoserine => O-Acetyl-L-homoserine. Acetyl-CoA + L-Homoserine <=> CoA + O-Acetyl-L-homoserine (R01776, EC 2.3.1.31). Catalysed by homoserine O-succinyltransferase/O-acetyltransferase: N175_07210.
O-Acetyl-L-homoserine => L-Homocysteine. O-Acetyl-L-homoserine + Thiosulfate + Thioredoxin + H+ <=> L-Homocysteine + Sulfite + Thioredoxin disulfide + Acetate (R02026). Catalysed by cystathionine gamma-synthase: N175_02595.
O-Acetyl-L-homoserine => L-Cystathionine. O-Acetyl-L-homoserine + L-Cysteine <=> L-Cystathionine + Acetate (R03217, EC 2.5.1.48). Catalysed by cystathionine gamma-synthase: N175_02595.
O-Succinyl-L-homoserine => 2-Oxobutanoate. O-Succinyl-L-homoserine + H2O <=> 2-Oxobutanoate + Succinate + Ammonia (R00999, EC 2.5.1.48). Catalysed by cystathionine gamma-synthase: N175_02595.
2-Oxobutanoate <=> (S)-2-Aminobutanoate. (S)-2-Aminobutanoate + 2-Oxoglutarate <=> 2-Oxobutanoate + L-Glutamate (R10991, EC 2.6.1.42). Catalysed by branched-chain amino acid aminotransferase: N175_00980.
(S)-2-Aminobutanoate => gamma-L-Glutamyl-L-2-aminobutyrate. ATP + L-Glutamate + (S)-2-Aminobutanoate <=> ADP + Orthophosphate + gamma-L-Glutamyl-L-2-aminobutyrate (R10993, EC 6.3.2.2). Catalysed by glutamate---cysteine ligase: N175_12850.
gamma-L-Glutamyl-L-2-aminobutyrate => Ophthalmate. ATP + gamma-L-Glutamyl-L-2-aminobutyrate + Glycine <=> ADP + Orthophosphate + Ophthalmate (R10994, EC 6.3.2.3). Catalysed by glutathione synthase: N175_13550.
O-Succinyl-L-homoserine => L-Homocysteine. O-Succinyl-L-homoserine + Hydrogen sulfide <=> L-Homocysteine + Succinate (R01288, EC 2.5.1.48). Catalysed by cystathionine gamma-synthase: N175_02595.
L-Cysteine <=> Pyruvate. L-Cysteine + H2O <=> Hydrogen sulfide + Pyruvate + Ammonia (R00782, EC 4.4.1.13). Catalysed by cysteine-S-conjugate beta-lyase: N175_09205.
3-Sulfino-L-alanine => 3-Sulfinylpyruvate. 3-Sulfino-L-alanine + 2-Oxoglutarate <=> 3-Sulfinylpyruvate + L-Glutamate (R02619, EC 2.6.1.1). Catalysed by aspartate aminotransferase: N175_15095.
Mercaptopyruvate => Pyruvate. Mercaptopyruvate + Thioredoxin <=> Hydrogen sulfide + Pyruvate + Thioredoxin disulfide (R03105, EC 2.8.1.2). Catalysed by thiosulfate/3-mercaptopyruvate sulfurtransferase: N175_14990.
L-Cysteine <=> Mercaptopyruvate. L-Cysteine + 2-Oxoglutarate <=> Mercaptopyruvate + Glutamate (R00896, EC 2.6.1.1). Catalysed by aspartate aminotransferase: N175_15095.
L-Cysteate <=> 3-Sulfopyruvate. L-Cysteate + 2-Oxoglutarate <=> 3-Sulfopyruvate + L-Glutamate (R02433, EC 2.6.1.1). Catalysed by aspartate aminotransferase: N175_15095.
L-Cysteine <=> D-Cysteine (R00903, EC 5.1.1.10). Catalysed by amino-acid racemase: N175_07880.
L-Cystine => Thiocysteine. L-Cystine + H2O <=> Pyruvate + Ammonia + Thiocysteine (R02408, EC 4.4.1.13). Catalysed by cysteine-S-conjugate beta-lyase: N175_09205.
L-Serine => Dehydroalanine. L-Serine <=> Dehydroalanine + H2O (R00590, EC 4.3.1.17). Catalysed by L-serine dehydratase: N175_07815, N175_10040.
O-Phospho-L-serine <=> 3-Phosphonooxypyruvate. O-Phospho-L-serine + 2-Oxoglutarate <=> 3-Phosphonooxypyruvate + L-Glutamate (R04173, EC 2.6.1.52). Catalysed by phosphoserine aminotransferase: N175_09575.
3-Phosphonooxypyruvate <=> 3-Phospho-D-glycerate. 3-Phospho-D-glycerate + NAD+ <=> 3-Phosphonooxypyruvate + NADH + H+ (R01513, EC 1.1.1.95). Catalysed by D-3-phosphoglycerate dehydrogenase / 2-oxoglutarate reductase: N175_03665.
O-Phospho-L-serine => L-Cysteine. O-Phospho-L-serine + Hydrogen sulfide <=> L-Cysteine + Orthophosphate (R07274, EC 2.5.1.47). Catalysed by cysteine synthase: N175_06060, N175_10755.
O-Acetyl-L-serine => S-Sulfo-L-cysteine. O-Acetyl-L-serine + Thiosulfate <=> S-Sulfo-L-cysteine + Acetate (R03132, EC 2.5.1.144). Catalysed by S-sulfo-L-cysteine synthase (O-acetyl-L-serine-dependent): N175_12975.
L-Methionine S-oxide => L-Methionine. L-Methionine + Thioredoxin disulfide + H2O <=> L-Methionine S-oxide + Thioredoxin (R02025, EC 1.8.4.14). Catalysed by L-methionine (R)-S-oxide reductase: N175_08605.
(2R)-3-Sulfolactate <=> 3-Sulfopyruvate. (2R)-3-Sulfolactate + NAD+ <=> 3-Sulfopyruvate + NADH + H+ (R07136, EC 1.1.1.37). Catalysed by malate dehydrogenase: N175_13760.

Compounds on the reference map, across all species
S-Adenosyl-L-methionine; S-Adenosyl-L-homocysteine; Pyruvate; L-Alanine; L-Aspartate; Glutathione; Sulfate; L-Serine; L-Methionine; Sulfite; L-Cysteine; 2-Oxobutanoate; L-Homocysteine; 5'-Methylthioadenosine; 3-Phospho-D-glycerate; L-Homoserine; Hydrogen sulfide; Methanethiol; L-Aspartate 4-semialdehyde; L-Cystine; L-Cysteate; 3-Sulfino-L-alanine; D-Cysteine; Mercaptopyruvate; O-Acetyl-L-serine; O-Phospho-L-serine; O-Acetyl-L-homoserine; O-Phospho-L-homoserine; O-Succinyl-L-homoserine; S-Adenosylmethioninamine; 4-Methylthio-2-oxobutanoic acid; 1-Aminocyclopropane-1-carboxylate; L-Homocystine; Thiocysteine; Dehydroalanine; L-Cystathionine; (S)-2-Aminobutanoate; L-Methionine S-oxide; 4-Phospho-L-aspartate; 5-Methylthio-D-ribose; N-Formylmethionine; 3-Phosphonooxypyruvate; S-Inosyl-L-homocysteine; S-Ribosyl-L-homocysteine; S-Methyl-5-thio-D-ribose 1-phosphate; S-Methyl-5-thio-D-ribulose 1-phosphate; Nicotianamine; Aminoacyl-L-methionine; S-Glutathionyl-L-cysteine; 3-Sulfinylpyruvate; 3-Sulfopyruvate; 3-Mercaptolactate; S-Sulfo-L-cysteine; Ethylene; 3-(Methylthio)propanoate; Sulfur dioxide; 1-Deoxy-D-xylulose 5-phosphate; HSO3-; (S)-3-Sulfolactate; (2R)-3-Sulfolactate; 1,2-Dihydroxy-5-(methylthio)pent-1-en-3-one; 2,3-Diketo-5-methylthiopentyl-1-phosphate; 2-Hydroxy-3-keto-5-methylthiopentenyl-1-phosphate; N-Acyl-L-homoserine lactone; 5'-S-Methyl-5'-thioinosine; gamma-L-Glutamyl-L-2-aminobutyrate; Ophthalmate; S-Methyl-1-thio-D-xylulose 5-phosphate

The pathway described above: Cysteine and methionine metabolism - Vibrio anguillarum M3
KEGG pathway lag00270
Class: Metabolism > Amino acid metabolism

Cysteine and methionine are sulfur-containing amino acids. Cysteine is synthesized from serine through different pathways in different organism groups. In bacteria and plants, cysteine is converted from serine (via acetylserine) by transfer of hydrogen sulfide. In animals, methionine-derived homocysteine is used as sulfur source and its condensation product with serine (cystathionine) is converted to cysteine. Cysteine is metabolized to pyruvate in multiple routes. Methionine is an essential amino acid, which animals cannot synthesize. In bacteria and plants, methionine is synthesized from aspartate. S-Adenosylmethionine (SAM), synthesized from methionine and ATP, is a methyl group donor in many important transfer reactions including DNA methylation for regulation of gene expression. SAM may also be used to regenerate methionine in the methionine salvage pathway.

Modules complete in this genome
Cysteine biosynthesis, serine => cysteine (M00021)
Methionine biosynthesis, aspartate => homoserine => methionine (M00017)

Related pathways
Glycolysis / Gluconeogenesis; Alanine, aspartate and glutamate metabolism; Glycine, serine and threonine metabolism; Valine, leucine and isoleucine biosynthesis; Taurine and hypotaurine metabolism; Glutathione metabolism; Pyruvate metabolism; Propanoate metabolism; Pantothenate and CoA biosynthesis; Terpenoid backbone biosynthesis; Sulfur metabolism
